AGORA2 Staphylococcus aureus M0279: Pyruvate metabolism
Organism: Staphylococcus aureus M0279
22 reactions and 26 genes.

1. aldehyde dehydrogenase (aminoacetaldehyde, nad[c]), EC 1.2.1.3
   Aminoacetaldehyde + H2O + NAD+ <-> Glycine + 2 H+ + NADH  (cytosol)
   Genes: B959_RS12250 or B959_RS11365

2. acetoin dehydrogenase, EC 1.1.1.5
   (R)-Acetoin + NAD+ -> Diacetyl + H+ + NADH  (cytosol)
   Genes: B959_RS15675

3. 2-Oxogluterate synthase, EC 1.2.4.2, 1.8.1.4, 2.3.1.61
   CO2 + NADH + Succinyl-CoA -> 2-Oxoglutarate + CoA + NAD+  (cytosol)
   Genes: B959_RS08465 or B959_RS08460

4. alcohol dehydrogenase (glycerol), EC 1.1.1.1
   D-Glyceraldehyde + H+ + NADH <-> Glycerol + NAD+  (cytosol)
   Genes: B959_RS15785 or B959_RS04600

5. Dihydroxyacetone phosphotransferase, EC 2.7.1.121
   glycerone + Phosphoenolpyruvate -> Dihydroxyacetone phosphate + Pyruvate  (cytosol)
   Genes: B959_RS04825 or B959_RS04825 or B959_RS04820 or B959_RS04815

6. D-Lactate Dehydrogenase, EC 1.1.1.28
   D-lactate + NAD+ <-> H+ + NADH + Pyruvate  (cytosol)
   Genes: B959_RS14375 or B959_RS14195

7. pyruvate formate lyase, EC 2.3.1.54
   CoA + Pyruvate -> Acetyl-CoA + Formate  (cytosol)
   Genes: B959_RS16160 or B959_RS16165

8. acetaldehyde dehydrogenase (acetylating), EC 1.2.1.10
   Acetaldehyde + CoA + NAD+ <-> Acetyl-CoA + H+ + NADH  (cytosol)
   Genes: B959_RS15785

9. Acetyl-CoA:carbon-dioxide ligase (ADP-forming), EC 6.4.1.2
   Acetyl-CoA + Carboxybiotin-carboxyl-carrier protein -> Holocarboxylase (biotin covalent bound to Lys residue of apoC) + Malonyl-CoA  (cytosol)
   Genes: B959_RS10135 and B959_RS10140

10. phosphotransacetylase, EC 2.3.1.8
   Acetyl-CoA + phosphate <-> Acetyl phosphate + CoA  (cytosol)
   Genes: B959_RS04515

11. acetate kinase, EC 2.7.2.1
   Acetate + ATP <-> Acetyl phosphate + ADP  (cytosol)
   Genes: B959_RS10190

12. acylphosphatase (2), EC 3.6.1.7
   Acetyl phosphate + H2O -> Acetate + H+ + phosphate  (cytosol)
   Genes: B959_RS08420

13. pyruvate oxidase, EC 1.2.2.2
   H2O + Pyruvate + Ubiquinone-8 -> Acetate + CO2 + Ubiquinol-8  (cytosol)
   Genes: B959_RS14275 or B959_RS14275

14. pyruvate decarboxylase, EC 4.1.1.1
   H+ + Pyruvate -> Acetaldehyde + CO2  (cytosol)
   Genes: B959_RS15980

15. Hydroxyacylglutathione Hydrolase, EC 3.1.2.6
   H2O + (R)-S-lactoylglutathionate(1-) -> Reduced glutathione + H+ + D-lactate  (cytosol)
   Genes: B959_RS09400

16. D-Lactate dehydrogenase irreversible, EC 1.1.2.4, 1.1.2.5
   2 Ferricytochrome c + D-lactate -> 2 Ferrocytochrome C + 2 H+ + Pyruvate  (cytosol)
   Genes: B959_RS14375 or B959_RS14195

17. D-lactate dehydrogenase, EC 1.1.2.4
   D-lactate + Ubiquinone-8 -> Pyruvate + Ubiquinol-8  (cytosol)
   Genes: B959_RS14195 or B959_RS14375

18. Lactaldehyde Dehydrogenase, EC 1.2.1.22
   H2O + (S)-lactaldehyde + NAD+ -> 2 H+ + L-lactate + NADH  (cytosol)
   Genes: B959_RS15880

19. L-Lactate dehydrogenase, irreversible
   2 Ferricytochrome c + L-lactate -> 2 Ferrocytochrome C + 2 H+ + Pyruvate  (cytosol)
   Genes: B959_RS14585 or B959_RS16235

20. L-Lactate dehydrogenase (ubiquinone), EC 1.1.2.3
   L-lactate + Ubiquinone-8 -> Pyruvate + Ubiquinol-8  (cytosol)
   Genes: B959_RS16235 or B959_RS14585

21. L-Lactate dehydrogenase (menaquinone), EC 1.1.2.3
   L-lactate + Menaquinone 8 -> Menaquinol 8 + Pyruvate  (cytosol)
   Genes: B959_RS16235 or B959_RS14585

22. Malic Enzyme (NADP), EC 1.1.1.40
   L-malate + NADP+ -> CO2 + NADPH + Pyruvate  (cytosol)
   Genes: B959_RS10145

Genes: B959_RS12250, B959_RS11365, B959_RS15785, B959_RS10135, B959_RS10140, B959_RS10190, B959_RS15675, B959_RS08420, B959_RS08465, B959_RS08460, B959_RS04600, B959_RS04825, B959_RS04820, B959_RS04815, B959_RS14375, B959_RS14195, B959_RS09400, B959_RS15880, B959_RS14585, B959_RS16235, B959_RS10145, B959_RS16160, B959_RS16165, B959_RS14275, B959_RS04515, B959_RS15980